pyrimidine deoxyribonucleotides de novo biosynthesis II in an organism or community that the file does not name
Subsystem of GCA_000156175.1 (dienerlab/2026_strain_course), a genome-scale metabolic model of an organism or community that the file does not name. It holds 33 reactions and 3 genes.

1. NAD+ phosphohydrolase, EC 3.6.1.23, 3.6.1.9
   H2O + NAD => 2 H+ + AMP + Nicotinamide ribonucleotide  (cytosol)
   Genes: GG692710_1_994
   KEGG R00103; MetaNetX MNXR101861

2. ATP:2'-deoxy-5-hydroxymethylcytidine-5'-diphosphate phosphotransferase, EC 2.7.4.6
   ATP + 2'-Deoxy-5-hydroxymethylcytidine-5'-diphosphate <=> ADP + 2'-Deoxy-5-hydroxymethylcytidine-5'-triphosphate  (cytosol)
   KEGG R00139; MetaNetX MNXR106405

3. ATP:UDP phosphotransferase, EC 2.7.4.6
   ATP + UDP <=> ADP + UTP  (cytosol)
   KEGG R00156; MetaNetX MNXR101935

4. Uridine triphosphate pyrophosphohydrolase, EC 3.6.1.23, 3.6.1.9
   H2O + UTP => PPi + 2 H+ + UMP  (cytosol)
   Genes: GG692710_1_994
   KEGG R00662; MetaNetX MNXR102055

5. Anaerobic Uridine desoxribonucleotide-triphosphate reductase, EC 1.1.98.6
   H+ + UTP + Formate => H2O + CO2 + dUTP  (cytosol)
   Genes: GG692710_1_1262

6. dUTP nucleotidohydrolase, EC 3.6.1.23, 3.6.1.9
   H2O + dUTP => PPi + 2 H+ + dUMP  (cytosol)
   Genes: GG692710_1_994
   KEGG R02100; MetaNetX MNXR97822

7. 5,10-Methylenetetrahydrofolate:dUMP C-methyltransferase, EC 2.1.1.45
   5-10-Methylenetetrahydrofolate + dUMP => Dihydrofolate + dTMP  (cytosol)
   Genes: GG692710_1_453
   KEGG R02101; MetaNetX MNXR104889

8. TMDSf, EC 2.1.1.45
   5-10-Methylenetetrahydrofolate + dUMP + FMNH2 <=> H+ + FMN + Tetrahydrofolate + dTMP  (cytosol)
   Genes: GG692710_1_453

9. ATP:dUDP phosphotransferase, EC 2.7.4.6
   ATP + dUDP <=> ADP + dUTP  (cytosol)
   KEGG R02331; MetaNetX MNXR101938

10. FAD nucleotidohydrolase, EC 3.6.1.23, 3.6.1.9
   H2O + FAD => 2 H+ + AMP + FMN  (cytosol)
   Genes: GG692710_1_994
   KEGG R00160; MetaNetX MNXR99209

11. UDP-glucose glucophosphohydrolase, EC 3.6.1.23, 3.6.1.9
   H2O + UDP-glucose => 2 H+ + UMP + Glucose-1-phosphate  (cytosol)
   Genes: GG692710_1_994
   MetaNetX MNXR105070

12. ATP:GDP phosphotransferase, EC 2.7.4.6
   ATP + GDP <=> ADP + GTP  (cytosol)
   KEGG R00330; MetaNetX MNXR96119

13. ATP:nucleoside-diphosphate phosphotransferase, EC 2.7.4.6
   ATP + NDP <=> ADP + NTP  (cytosol)
   KEGG R00331; MetaNetX MNXR106478

14. GTP diphosphohydrolase (diphosphate-forming), EC 3.6.1.23, 3.6.1.9
   H2O + GTP => PPi + 2 H+ + GMP  (cytosol)
   Genes: GG692710_1_994
   KEGG R00426; MetaNetX MNXR102052

15. 3'-phosphoadenylyl-sulfate sulfohydrolase, EC 3.6.1.23, 3.6.1.9
   H2O + 3-phosphoadenylylsulfate => 2 H+ + Adenosine 3-5-bisphosphate + Sulfate  (cytosol)
   Genes: GG692710_1_994
   KEGG R00507; MetaNetX MNXR102378

16. ATP:CDP phosphotransferase, EC 2.7.4.6
   ATP + CDP <=> ADP + CTP  (cytosol)
   KEGG R00570; MetaNetX MNXR101936

17. Anaerobic Cytosine desoxribonucleotide-triphosphate reductase, EC 1.1.98.6
   H+ + Formate + CTP => H2O + CO2 + dCTP  (cytosol)
   Genes: GG692710_1_1262

18. ATP:dCDP phosphotransferase, EC 2.7.4.6
   ATP + dCDP <=> ADP + dCTP  (cytosol)
   KEGG R02326; MetaNetX MNXR101939

19. ATP:IDP phosphotransferase, EC 2.7.4.6
   ATP + IDP <=> ADP + ITP  (cytosol)
   KEGG R00722; MetaNetX MNXR101941

20. Inosine 5'-triphosphate pyrophosphohydrolase, EC 3.6.1.23, 3.6.1.9
   H2O + ITP => PPi + 2 H+ + IMP  (cytosol)
   Genes: GG692710_1_994
   KEGG R00720; MetaNetX MNXR102056

21. ATP:dADP phosphotransferase, EC 2.7.4.6
   ATP + dADP <=> ADP + dATP  (cytosol)
   KEGG R01137; MetaNetX MNXR101940

22. ATP:dGDP phosphotransferase, EC 2.7.4.6
   ATP + dGDP <=> ADP + dGTP  (cytosol)
   KEGG R01857; MetaNetX MNXR96118

23. 2'-Deoxyguanosine 5'-triphosphate diphosphohydrolase, EC 3.6.1.23, 3.6.1.9
   H2O + dGTP => PPi + 2 H+ + dGMP  (cytosol)
   Genes: GG692710_1_994
   KEGG R01855; MetaNetX MNXR102049

24. ATP:dTDP phosphotransferase, EC 2.7.4.6
   ATP + dTDP <=> ADP + TTP  (cytosol)
   KEGG R02093; MetaNetX MNXR101937

25. XTP pyrophosphohydrolase, EC 3.6.1.23, 3.6.1.9
   H2O + XTP => PPi + 2 H+ + XMP  (cytosol)
   Genes: GG692710_1_994
   KEGG R02720; MetaNetX MNXR102051

26. Deamino-NAD+ nucleotidohydrolase, EC 3.6.1.23, 3.6.1.9
   H2O + Deamido-NAD => 2 H+ + AMP + Nicotinate ribonucleotide  (cytosol)
   Genes: GG692710_1_994
   KEGG R03004; MetaNetX MNXR97624

27. Dephospho-CoA nucleotidohydrolase, EC 3.6.1.23, 3.6.1.9
   H2O + Dephospho-CoA => 2 H+ + AMP + Phosphopantetheine  (cytosol)
   Genes: GG692710_1_994
   KEGG R03036; MetaNetX MNXR97763

28. ATP:dIDP phosphotransferase, EC 2.7.4.6
   ATP + dIDP <=> ADP + dITP  (cytosol)
   KEGG R03530; MetaNetX MNXR101934

29. 2'-Deoxyinosine-5'-triphosphate pyrophosphohydrolase, EC 3.6.1.23, 3.6.1.9
   H2O + dITP => PPi + 2 H+ + dIMP  (cytosol)
   Genes: GG692710_1_994
   KEGG R03531; MetaNetX MNXR102050

30. Dinucleotide nucleotidohydrolase, EC 3.6.1.23, 3.6.1.9
   H2O + Dinucleotide => 2 Mononucleotide  (cytosol)
   Genes: GG692710_1_994
   KEGG R00056; MetaNetX MNXR106363

31. inosine triphosphate pyrophosphatase, EC 3.6.1.23, 3.6.1.9
   H2O + 6-Thioinosine-5'-triphosphate => PPi + H+ + 6-Thioinosine 5'-monophosphate  (cytosol)
   Genes: GG692710_1_994
   KEGG R08243; MetaNetX MNXR111800

32. Anaerobic Adenosine desoxribonucleotide-triphosphate reductase, EC 1.1.98.6
   H+ + ATP + Formate => H2O + CO2 + dATP  (cytosol)
   Genes: GG692710_1_1262

33. Anaerobic Guanine desoxribonucleotide-triphosphate reductase, EC 1.1.98.6
   H+ + Formate + GTP => H2O + CO2 + dGTP  (cytosol)
   Genes: GG692710_1_1262

Genes: GG692710_1_994, GG692710_1_453, GG692710_1_1262